Pathway: Biosynthesis of secondary metabolites - Drosophila miranda (part 2 of 2)
KEGG pathway dmn01110
Organism: Drosophila miranda (Eukaryotes > Animals > Insects > Diptera)
Genes are placed on KEGG's reference pathway by orthology. The organism may not use every step.

## Further reactions
  Phosphatidylcholine <=> (9Z,12Z,15Z)-Octadecatrienoic acid. Phosphatidylcholine + H2O <=> 1-Acyl-sn-glycero-3-phosphocholine + (9Z,12Z,15Z)-Octadecatrienoic acid (R07859, EC 3.1.1.4). Catalysed by secretory phospholipase A2: GXIVsPLA2 (108153477), 108155273, 108159636, 108159637, GIIIspla2 (108164804), 108164911, 117189549, 117189550; calcium-independent phospholipase A2: iPLA2-VIA (108152862).
  Phosphatidylethanolamine <=> 1,2-Diacyl-sn-glycerol. Phosphatidylethanolamine + H2O <=> 1,2-Diacyl-sn-glycerol + Ethanolamine phosphate (R02052, EC 3.1.4.62). Catalysed by ceramide phosphoethanolamine synthase / phosphatidylethanolamine phospholipase C: SMSr (108152358), 108165594.
  Phosphatidylethanolamine <=> 1,2-Diacyl-sn-glycerol. CDP-ethanolamine + 1,2-Diacyl-sn-glycerol <=> CMP + Phosphatidylethanolamine (R02057, EC 2.7.8.1). Catalysed by ethanolaminephosphotransferase: 108163094, 108163448; choline/ethanolamine phosphotransferase: 108159475, 117190366.
  ADP <=> ATP. ATP + NDP <=> ADP + Nucleoside triphosphate (R00331, EC 2.7.4.6). Catalysed by nucleoside-diphosphate kinase: awd (108154643), nmdyn-D7 (108155112), 108155509, nmdyn-D6 (108164535).
  L-Ornithine <=> L-Glutamate 5-semialdehyde. L-Ornithine + 2-Oxoglutarate <=> L-Glutamate 5-semialdehyde + L-Glutamate (R00667, EC 2.6.1.13). Catalysed by ornithine--oxo-acid transaminase: Oat (108153585).
  L-Glutamate 5-semialdehyde <=> L-Glutamyl 5-phosphate. L-Glutamate 5-semialdehyde + Orthophosphate + NADP+ <=> L-Glutamyl 5-phosphate + NADPH + H+ (R03313, EC 1.2.1.41). Catalysed by delta-1-pyrroline-5-carboxylate synthetase: P5CS.
  L-Ornithine <=> Putrescine. L-Ornithine <=> Putrescine + CO2 (R00670, EC 4.1.1.17). Catalysed by ornithine decarboxylase: Odc1 (108160300).
  S-Adenosylmethioninamine + Putrescine <=> Spermidine. S-Adenosylmethioninamine + Putrescine <=> 5'-Methylthioadenosine + Spermidine (R01920, EC 2.5.1.16). Catalysed by spermidine synthase: SpdS (108154157).
  sn-Glycerol 3-phosphate <=> Glycerone phosphate. sn-Glycerol 3-phosphate + NAD+ <=> Glycerone phosphate + NADH + H+ (R00842, EC 1.1.1.8). Catalysed by glycerol-3-phosphate dehydrogenase (NAD+): 108159385, Gpdh1 (108163718), Gpdh2 (117187751).
  sn-Glycerol 3-phosphate <=> Glycerone phosphate. sn-Glycerol 3-phosphate + FAD <=> Glycerone phosphate + FADH2 (R00848, EC 1.1.5.3). Catalysed by glycerol-3-phosphate dehydrogenase: 108158100, 108158883, Gpo3 (108163906), 117185710, Gpo2 (117188337).
  sn-Glycerol 3-phosphate <=> 1-Acyl-sn-glycerol 3-phosphate. sn-Glycerol 3-phosphate + Acyl-CoA <=> 1-Acyl-sn-glycerol 3-phosphate + CoA (R00851, EC 2.3.1.15). Catalysed by glycerol-3-phosphate O-acyltransferase 1/2: mino (108155092); glycerol-3-phosphate O-acyltransferase 3/4: Gpat4 (108160080), 108163984, 117190050.
  D-Ribulose 5-phosphate <=> D-Xylulose 5-phosphate (R01529, EC 5.1.3.1). Catalysed by ribulose-phosphate 3-epimerase: 108158123.
  4-Hydroxy-3-polyprenylbenzoate <=> 3,4-Dihydroxy-5-polyprenylbenzoate. 4-Hydroxy-3-polyprenylbenzoate + 2 Reduced [2Fe-2S] ferredoxin + Oxygen + 2 H+ <=> 3,4-Dihydroxy-5-polyprenylbenzoate + 2 Oxidized [2Fe-2S] ferredoxin + H2O (R08770, EC 1.14.15.45). Catalysed by 4-hydroxy-3-polyprenylbenzoate 5-hydroxylase / 2-methoxy-6-polyprenylphenol 4-hydroxylase: Coq6 (108161828).
  3,4-Dihydroxy-5-polyprenylbenzoate <=> 3-Methoxy-4-hydroxy-5-polyprenylbenzoate. 3,4-Dihydroxy-5-polyprenylbenzoate + S-Adenosyl-L-methionine <=> 3-Methoxy-4-hydroxy-5-polyprenylbenzoate + S-Adenosyl-L-homocysteine (R08771, EC 2.1.1.114). Catalysed by polyprenyldihydroxybenzoate methyltransferase / 3-demethylubiquinol 3-O-methyltransferase: Coq3 (108162669).
  3-Methoxy-4-hydroxy-5-polyprenylbenzoate <=> 2-Polyprenyl-6-methoxyphenol. 3-Methoxy-4-hydroxy-5-polyprenylbenzoate <=> 2-Polyprenyl-6-methoxyphenol + CO2 (R08772, EC 4.1.1.130). Catalysed by 4-hydroxy-3-methoxy-5-polyprenylbenzoate decarboxylase: Coq4 (108151873).
  2-Polyprenyl-6-methoxyphenol <=> 2-Polyprenyl-6-methoxy-1,4-benzoquinone. 2-Polyprenyl-6-methoxyphenol + Oxygen <=> 2-Polyprenyl-6-methoxy-1,4-benzoquinone + H2O (R08773, EC 1.14.13.-). Catalysed by 4-hydroxy-3-polyprenylbenzoate 5-hydroxylase / 2-methoxy-6-polyprenylphenol 4-hydroxylase: Coq6.
  2-Polyprenyl-6-methoxy-1,4-benzoquinone <=> 2-Polyprenyl-3-methyl-6-methoxy-1,4-benzoquinone. 2-Polyprenyl-6-methoxy-1,4-benzoquinone + S-Adenosyl-L-methionine <=> 2-Polyprenyl-3-methyl-6-methoxy-1,4-benzoquinone + S-Adenosyl-L-homocysteine (R08774). Catalysed by 2-methoxy-6-polyprenyl-1,4-benzoquinol methylase: Coq5, 117186433.
  2-Polyprenyl-3-methyl-6-methoxy-1,4-benzoquinone <=> 2-Polyprenyl-3-methyl-5-hydroxy-6-methoxy-1,4-benzoquinone. 2-Polyprenyl-3-methyl-6-methoxy-1,4-benzoquinone + Reduced acceptor + Oxygen <=> 2-Polyprenyl-3-methyl-5-hydroxy-6-methoxy-1,4-benzoquinone + Acceptor + H2O (R08775, EC 1.14.13.-). Catalysed by 3-demethoxyubiquinol 3-hydroxylase: Coq7.
  2-Polyprenyl-3-methyl-5-hydroxy-6-methoxy-1,4-benzoquinone <=> Ubiquinone. 2-Polyprenyl-3-methyl-5-hydroxy-6-methoxy-1,4-benzoquinone + S-Adenosyl-L-methionine <=> Ubiquinone + S-Adenosyl-L-homocysteine (R08781, EC 2.1.1.64). Catalysed by polyprenyldihydroxybenzoate methyltransferase / 3-demethylubiquinol 3-O-methyltransferase: Coq3.
  2-Polyprenyl-3-methyl-6-methoxy-1,4-benzoquinone <=> 2-Polyprenyl-3-methyl-5-hydroxy-6-methoxy-1,4-benzoquinone. 2-Polyprenyl-3-methyl-6-methoxy-1,4-benzoquinone + NADH + Oxygen <=> 2-Polyprenyl-3-methyl-5-hydroxy-6-methoxy-1,4-benzoquinone + NAD+ + H2O (R13408, EC 1.14.13.253). Catalysed by 3-demethoxyubiquinone 3-hydroxylase (NADH): Coq7.
  D-Fructose 6-phosphate <=> D-Fructose 1,6-bisphosphate. ATP + D-Fructose 6-phosphate <=> ADP + D-Fructose 1,6-bisphosphate (R00756, EC 2.7.1.11). Catalysed by 6-phosphofructokinase 1: 108159488.
  D-Fructose 1,6-bisphosphate <=> Glycerone phosphate + D-Glyceraldehyde 3-phosphate (R01068, EC 4.1.2.13). Catalysed by fructose-bisphosphate aldolase, class I: Ald1 (108156486), 108157802.
  D-Glyceraldehyde 3-phosphate <=> Glycerone phosphate (R01015, EC 5.3.1.1). Catalysed by triosephosphate isomerase (TIM): Tpi (108156018).
  D-Glyceraldehyde 3-phosphate <=> 3-Phospho-D-glyceroyl phosphate. D-Glyceraldehyde 3-phosphate + Orthophosphate + NAD+ <=> 3-Phospho-D-glyceroyl phosphate + NADH + H+ (R01061, EC 1.2.1.12). Catalysed by glyceraldehyde 3-phosphate dehydrogenase (phosphorylating): 108154476, 108159190, Gapdh2 (117186323), 117191291.
  D-Glyceraldehyde 3-phosphate + D-Fructose 6-phosphate <=> D-Erythrose 4-phosphate + D-Xylulose 5-phosphate. D-Fructose 6-phosphate + D-Glyceraldehyde 3-phosphate <=> D-Erythrose 4-phosphate + D-Xylulose 5-phosphate (R01067, EC 2.2.1.1). Catalysed by transketolase: 108155715.
  D-Glyceraldehyde 3-phosphate + Sedoheptulose 7-phosphate <=> D-Xylulose 5-phosphate + D-Ribose 5-phosphate. Sedoheptulose 7-phosphate + D-Glyceraldehyde 3-phosphate <=> D-Ribose 5-phosphate + D-Xylulose 5-phosphate (R01641, EC 2.2.1.1). Catalysed by transketolase: 108155715.
  D-Ribose 5-phosphate <=> 5-Phospho-alpha-D-ribose 1-diphosphate. ATP + D-Ribose 5-phosphate <=> AMP + 5-Phospho-alpha-D-ribose 1-diphosphate (R01049, EC 2.7.6.1). Catalysed by ribose-phosphate pyrophosphokinase: Prps (108152532), 108161441.
  D-Ribose 5-phosphate <=> D-Ribulose 5-phosphate (R01056, EC 5.3.1.6). Catalysed by ribose 5-phosphate isomerase A: 108158990, 117190033, 117190541, 117191573.
  D-Glyceraldehyde 3-phosphate + Sedoheptulose 7-phosphate <=> D-Erythrose 4-phosphate + D-Fructose 6-phosphate. Sedoheptulose 7-phosphate + D-Glyceraldehyde 3-phosphate <=> D-Erythrose 4-phosphate + D-Fructose 6-phosphate (R08575, EC 2.2.1.2). Catalysed by transaldolase: Taldo (117188177), 117191280.
  D-Fructose 6-phosphate <=> D-Fructose 1,6-bisphosphate. D-Fructose 1,6-bisphosphate + H2O <=> D-Fructose 6-phosphate + Orthophosphate (R00762, EC 3.1.3.11). Catalysed by fructose-1,6-bisphosphatase I: fbp (108163202).
  2-Oxoadipate <=> Glutaryl-CoA. 2-Oxoadipate + CoA + NAD+ <=> Glutaryl-CoA + CO2 + NADH + H+ (R01933, EC 1.2.1.-). Catalysed by dihydrolipoyl dehydrogenase: 108151259; 2-oxoglutarate dehydrogenase E2 component (dihydrolipoamide succinyltransferase): 108154964; 2-oxoadipate dehydrogenase E1 component: 108154619.
  Glutaryl-CoA <=> Crotonoyl-CoA. Glutaryl-CoA + Electron-transferring flavoprotein <=> Crotonoyl-CoA + Reduced electron-transferring flavoprotein + CO2 (R02488, EC 1.3.8.6). Catalysed by glutaryl-CoA dehydrogenase: 108162846.
  L-2-Aminoadipate 6-semialdehyde <=> N6-(L-1,3-Dicarboxypropyl)-L-lysine. N6-(L-1,3-Dicarboxypropyl)-L-lysine + NAD+ + H2O <=> L-Glutamate + L-2-Aminoadipate 6-semialdehyde + NADH + H+ (R02313, EC 1.5.1.9). Catalysed by alpha-aminoadipic semialdehyde synthase: LKRSDH (108163154).
  N6-(L-1,3-Dicarboxypropyl)-L-lysine <=> L-Lysine. N6-(L-1,3-Dicarboxypropyl)-L-lysine + NADP+ + H2O <=> L-Lysine + 2-Oxoglutarate + NADPH + H+ (R00716, EC 1.5.1.8). Catalysed by alpha-aminoadipic semialdehyde synthase: LKRSDH.
  L-2-Aminoadipate <=> L-2-Aminoadipate 6-semialdehyde. L-2-Aminoadipate 6-semialdehyde + NAD+ + H2O <=> L-2-Aminoadipate + NADH + H+ (R03102, EC 1.2.1.31). Catalysed by aldehyde dehydrogenase family 7 member A1: Aldh7A1.
  L-2-Aminoadipate <=> L-2-Aminoadipate 6-semialdehyde. L-2-Aminoadipate 6-semialdehyde + NADP+ + H2O <=> L-2-Aminoadipate + NADPH + H+ (R03103, EC 1.2.1.31). Catalysed by aldehyde dehydrogenase family 7 member A1: Aldh7A1.
  Cephalosporin C <=> (7R)-7-(5-Carboxy-5-oxopentanoyl)aminocephalosporinate. Cephalosporin C + H2O + Oxygen <=> (7R)-7-(5-Carboxy-5-oxopentanoyl)aminocephalosporinate + Ammonia + Hydrogen peroxide (R07400, EC 1.4.3.3). Catalysed by D-amino-acid oxidase: Daao2 (108164204).
  S-Adenosyl-L-methionine <=> S-Adenosylmethioninamine. S-Adenosyl-L-methionine + H+ <=> S-Adenosylmethioninamine + CO2 (R00178, EC 4.1.1.50). Catalysed by S-adenosylmethionine decarboxylase: SamDC (108161326).
  L-Arginine <=> Urea + L-Ornithine. L-Arginine + H2O <=> L-Ornithine + Urea (R00551, EC 3.5.3.1). Catalysed by arginase: arg (108157780).
  L-Arginine <=> L-Citrulline. 2 L-Arginine + 4 Oxygen + 3 NADPH + 3 H+ <=> 2 Nitric oxide + 2 L-Citrulline + 3 NADP+ + 4 H2O (R00557, EC 1.14.13.39). Catalysed by nitric-oxide synthase, brain: Nos (108163699).
  Isocitrate <=> 2-Oxoglutarate. Isocitrate + NAD+ <=> 2-Oxoglutarate + CO2 + NADH + H+ (R00709, EC 1.1.1.41). Catalysed by isocitrate dehydrogenase (NAD+): 108152518, Idh3b (108156091), Idh3g (108156347), 108159149, 108161013, Idh3a (108164700), 117185705.
  Isocitrate <=> Oxalosuccinate. Isocitrate + NADP+ <=> Oxalosuccinate + NADPH + H+ (R01899, EC 1.1.1.42). Catalysed by isocitrate dehydrogenase: Idh (108152005).
  Oxalosuccinate <=> 2-Oxoglutarate. Oxalosuccinate <=> 2-Oxoglutarate + CO2 (R00268, EC 1.1.1.42). Catalysed by isocitrate dehydrogenase: Idh.
  (S)-Malate <=> Fumarate. (S)-Malate <=> Fumarate + H2O (R01082, EC 4.2.1.2). Catalysed by fumarate hydratase, class II: 108153744, 108154778, 108154788, 108162038.
  D-Glucose 1-phosphate <=> alpha-D-Glucose 6-phosphate (R00959, EC 5.4.2.2). Catalysed by phosphoglucomutase: Pgm1 (108152704), 108159085, 117188028; phosphoglucomutase / phosphopentomutase: 108160963, 117195109.
  alpha-D-Glucose 6-phosphate <=> beta-D-Glucose 6-phosphate (R02739, EC 5.1.3.15, 5.3.1.9). Catalysed by glucose-6-phosphate 1-epimerase: 108162174; glucose-6-phosphate isomerase: 108158954, 117194197.
  beta-D-Glucose 6-phosphate <=> D-Glucono-1,5-lactone 6-phosphate. beta-D-Glucose 6-phosphate + NADP+ <=> D-Glucono-1,5-lactone 6-phosphate + NADPH + H+ (R02736, EC 1.1.1.363, 1.1.1.49). Catalysed by glucose-6-phosphate 1-dehydrogenase: 108150994, Zw (108153492).
  D-Glucono-1,5-lactone 6-phosphate <=> 6-Phospho-D-gluconate. D-Glucono-1,5-lactone 6-phosphate + H2O <=> 6-Phospho-D-gluconate (R02035, EC 3.1.1.31). Catalysed by 6-phosphogluconolactonase: 108151709.
  6-Phospho-D-gluconate <=> D-Ribulose 5-phosphate. 6-Phospho-D-gluconate + NADP+ <=> D-Ribulose 5-phosphate + CO2 + NADPH + H+ (R01528, EC 1.1.1.44). Catalysed by 6-phosphogluconate dehydrogenase: Pgd (108152379).
  6-Phospho-D-gluconate <=> D-Ribulose 5-phosphate. 6-Phospho-D-gluconate + NAD+ <=> D-Ribulose 5-phosphate + CO2 + NADH + H+ (R10221, EC 1.1.1.343). Catalysed by 6-phosphogluconate dehydrogenase: Pgd.
  beta-D-Glucose 6-phosphate <=> D-Glucono-1,5-lactone 6-phosphate. beta-D-Glucose 6-phosphate + NAD+ <=> D-Glucono-1,5-lactone 6-phosphate + NADH + H+ (R10907, EC 1.1.1.363). Catalysed by glucose-6-phosphate 1-dehydrogenase: 108150994, Zw.
  alpha-D-Glucose 6-phosphate <=> beta-D-Fructose 6-phosphate (R02740, EC 5.3.1.9). Catalysed by glucose-6-phosphate isomerase: 108158954, 117194197.
  alpha-D-Glucose 6-phosphate <=> D-Fructose 6-phosphate (R13199, EC 5.3.1.9). Catalysed by glucose-6-phosphate isomerase: 108158954, 117194197.
  D-Glucose 1-phosphate <=> D-Glucose 6-phosphate (R08639, EC 5.4.2.2). Catalysed by phosphoglucomutase: Pgm1, 108159085, 117188028.
  D-Glucose 6-phosphate <=> D-Glucose. ATP + D-Glucose <=> ADP + D-Glucose 6-phosphate (R00299, EC 2.7.1.1). Catalysed by hexokinase: Hex-t1 (108154330), Hex-t2 (108157768), 108159754, Hex-A (108164614).
  D-Glucose <=> D-Glucono-1,5-lactone. D-Glucose + Quinone <=> D-Glucono-1,5-lactone + Hydroquinone (R00305, EC 1.1.5.9). Catalysed by glucose 1-dehydrogenase (FAD, quinone): Gld (108155759), 108155806.
  D-Glucono-1,5-lactone <=> D-Gluconic acid. D-Glucono-1,5-lactone + H2O <=> D-Gluconic acid (R01519, EC 3.1.1.17). Catalysed by gluconolactonase: 108152091.
  D-Glucose 6-phosphate <=> D-Glucose. D-Glucose 6-phosphate + H2O <=> D-Glucose + Orthophosphate (R00303, EC 3.1.3.9). Catalysed by glucose-6-phosphatase: G6P (108163547).
  D-Glucose 6-phosphate <=> D-Fructose 6-phosphate (R00771, EC 5.3.1.9). Catalysed by glucose-6-phosphate isomerase: 108158954, 117194197.
  D-Glucose 6-phosphate <=> 1D-myo-Inositol 3-phosphate (R07324, EC 5.5.1.4). Catalysed by myo-inositol-1-phosphate synthase: 108160041, 117190640.
  1D-myo-Inositol 3-phosphate <=> myo-Inositol. 1D-myo-Inositol 3-phosphate + H2O <=> myo-Inositol + Orthophosphate (R01187, EC 3.1.3.25). Catalysed by myo-inositol-1(or 4)-monophosphatase: 108151879, 108151880, 108151881, 108151882, 108153443, 108153642.
  Starch <=> D-Glucose 1-phosphate. Starch + Orthophosphate <=> Amylose + D-Glucose 1-phosphate (R02111, EC 2.4.1.1). Catalysed by glycogen phosphorylase: 108162424; glycogen debranching enzyme: 108159067.
  Starch <=> Maltose + Dextrin. Starch <=> Dextrin + Maltose (R02112, EC 3.2.1.1). Catalysed by alpha-amylase: 108158041, 108159968, 108160659.
  Maltodextrin <=> Maltose. Maltodextrin + H2O <=> Maltose (R11262, EC 3.2.1.1). Catalysed by alpha-amylase: 108158041, 108159968, 108160659.
  alpha,alpha-Trehalose <=> D-Glucose. alpha,alpha-Trehalose + H2O <=> 2 D-Glucose (R00010, EC 3.2.1.28). Catalysed by alpha,alpha-trehalase: 108159326, 117185872.
  Succinate <=> Succinyl-CoA. GTP + Succinate + CoA <=> GDP + Orthophosphate + Succinyl-CoA (R00432, EC 6.2.1.4). Catalysed by succinyl-CoA synthetase alpha subunit: Scsalpha1 (108153236), Scsalpha2 (108153761); succinyl-CoA synthetase beta subunit: ScsbetaG (108150911), ScsbetaA (108154600).
  Succinate <=> Succinyl-CoA. ITP + Succinate + CoA <=> IDP + Orthophosphate + Succinyl-CoA (R00727, EC 6.2.1.4). Catalysed by succinyl-CoA synthetase alpha subunit: Scsalpha1, Scsalpha2; succinyl-CoA synthetase beta subunit: ScsbetaG, ScsbetaA.
  Succinate <=> Fumarate. Quinone + Succinate <=> Hydroquinone + Fumarate (R02164, EC 1.3.5.1). Catalysed by succinate dehydrogenase (ubiquinone) flavoprotein subunit: SdhAL (108152766), 108158599, SdhA (117188037); succinate dehydrogenase (ubiquinone) iron-sulfur subunit: 108160429, SdhBL (108165130), 117188095; succinate dehydrogenase (ubiquinone) cytochrome b560 subunit: SdhCL (108154347), SdhC (108156776); succinate dehydrogenase (ubiquinone) membrane anchor subunit: SdhD (108154678).
  L-Threonine <=> Glycine. L-Threonine <=> Glycine + Acetaldehyde (R00751, EC 4.1.2.48). Catalysed by threonine aldolase: 108157641.
  L-Threonine <=> 2-Oxobutanoate. L-Threonine <=> 2-Oxobutanoate + Ammonia (R00996, EC 4.3.1.19). Catalysed by threonine dehydratase: 108155772.
  Fe-coproporphyrin III <=> Coproporphyrin III. Fe-coproporphyrin III + 2 H+ <=> Coproporphyrin III + Fe2+ (R11329, EC 4.99.1.9). Catalysed by protoporphyrin/coproporphyrin ferrochelatase: FeCH.
  Aminofructose 6-phosphate <=> Iminoerythrose 4-phosphate. Aminofructose 6-phosphate + D-Ribose 5-phosphate <=> Iminoerythrose 4-phosphate + Sedoheptulose 7-phosphate (R06590, EC 2.2.1.1). Catalysed by transketolase: 108155715.
  AMP <=> ADP. ATP + AMP <=> 2 ADP (R00127, EC 2.7.4.3). Catalysed by adenylate kinase: 108152895, 108152896, 108160703, 117189833; adenylate kinase: Ak6 (108158409).
  AMP <=> IMP. AMP + H2O <=> IMP + Ammonia (R00181, EC 3.5.4.6). Catalysed by AMP deaminase: 108160810.
  IMP <=> 1-(5'-Phosphoribosyl)-5-formamido-4-imidazolecarboxamide. IMP + H2O <=> 1-(5'-Phosphoribosyl)-5-formamido-4-imidazolecarboxamide (R01127, EC 3.5.4.10). Catalysed by phosphoribosylaminoimidazolecarboxamide formyltransferase / IMP cyclohydrolase: 108154720.
  IMP <=> Xanthosine 5'-phosphate. IMP + NAD+ + H2O <=> Xanthosine 5'-phosphate + NADH + H+ (R01130, EC 1.1.1.205). Catalysed by IMP dehydrogenase: ras (108164632).
  Xanthosine 5'-phosphate <=> Xanthosine. Xanthosine 5'-phosphate + H2O <=> Xanthosine + Orthophosphate (R02719, EC 3.1.3.5). Catalysed by 5'-nucleotidase: 108158130, Nt5b (108161678); 5'-nucleotidase: 108160265, 108160266, 108160268, 108164185, 117187705, 117195103.
  Xanthosine <=> Xanthine. Xanthosine + Orthophosphate <=> Xanthine + alpha-D-Ribose 1-phosphate (R02297, EC 2.4.2.1). Catalysed by purine-nucleoside phosphorylase: 108153046, 108160231, 117187830.
  AMP <=> ADP. Nucleoside triphosphate + AMP <=> NDP + ADP (R00333, EC 2.7.4.10). Catalysed by nucleoside-triphosphate--adenylate kinase: Ak3 (108156045).
  L-Asparagine <=> L-Aspartate. L-Asparagine + H2O <=> L-Aspartate + Ammonia (R00485, EC 3.5.1.1). Catalysed by L-asparaginase / beta-aspartyl-peptidase: 108164201.
  Sulfate <=> Adenylyl sulfate. ATP + Sulfate <=> Diphosphate + Adenylyl sulfate (R00529, EC 2.7.7.4). Catalysed by 3'-phosphoadenosine 5'-phosphosulfate synthase: Papss (108153075).
  L-Asparagine <=> L-Aspartate. ATP + L-Aspartate + L-Glutamine + H2O <=> AMP + Diphosphate + L-Asparagine + L-Glutamate (R00578, EC 6.3.5.4). Catalysed by asparagine synthase (glutamine-hydrolysing): 108152803, 117186245.
  N-Acetylornithine <=> L-Ornithine. N-Acetylornithine + H2O <=> Acetate + L-Ornithine (R00669, EC 3.5.1.14). Catalysed by aminoacylase: 108156815, 108156816, 108156818, 108157010, 108157011.
  (S)-Lactate <=> Pyruvate. (S)-Lactate + NAD+ <=> Pyruvate + NADH + H+ (R00703, EC 1.1.1.27). Catalysed by L-lactate dehydrogenase: 108160953, 108165496, 117190133.
  Ethanol <=> Acetaldehyde. Ethanol + NADP+ <=> Acetaldehyde + NADPH + H+ (R00746, EC 1.1.1.2). Catalysed by alcohol dehydrogenase (NADP+): 108154723.
  Ethanol <=> Acetaldehyde. Ethanol + NAD+ <=> Acetaldehyde + NADH + H+ (R00754, EC 1.1.1.1). Catalysed by alcohol dehydrogenase: 108153719, 108162731; S-(hydroxymethyl)glutathione dehydrogenase / alcohol dehydrogenase: Fdh (108155608).
  5-Phosphoribosylamine <=> 5-Phospho-alpha-D-ribose 1-diphosphate. 5-Phosphoribosylamine + Diphosphate + L-Glutamate <=> L-Glutamine + 5-Phospho-alpha-D-ribose 1-diphosphate + H2O (R01072, EC 2.4.2.14). Catalysed by amidophosphoribosyltransferase: 108152877, 108154852.
  L-Leucine <=> 4-Methyl-2-oxopentanoate. L-Leucine + 2-Oxoglutarate <=> 4-Methyl-2-oxopentanoate + L-Glutamate (R01090, EC 2.6.1.42). Catalysed by branched-chain amino acid aminotransferase: Bcat.
  Butanoyl-CoA <=> Crotonoyl-CoA. Butanoyl-CoA + FAD <=> FADH2 + Crotonoyl-CoA (R01175, EC 1.3.3.6, 1.3.8.1, 1.3.8.7). Catalysed by acyl-CoA oxidase: 108154592, 108159574, Acox57D-d, Acox57D-p, Acox3, 108163431, ACOX1; butyryl-CoA dehydrogenase: Arc42 (108155181), 108157787; acyl-CoA dehydrogenase: Mcad (108151814); short-chain 2-methylacyl-CoA dehydrogenase: 108153425.
  alpha-D-Glucose <=> beta-D-Glucose (R01602, EC 5.1.3.3). Catalysed by aldose 1-epimerase: 108151940, 108152352, 108153753, 108164323.
  beta-D-Glucose <=> beta-D-Glucose 6-phosphate. ATP + beta-D-Glucose <=> ADP + beta-D-Glucose 6-phosphate (R01600, EC 2.7.1.1). Catalysed by hexokinase: Hex-t1, Hex-t2, 108159754, Hex-A.
  beta-D-Glucose <=> beta-D-Glucose 6-phosphate. beta-D-Glucose + ADP <=> beta-D-Glucose 6-phosphate + AMP (R09086, EC 2.7.1.147). Catalysed by ADP-dependent glucokinase: 108153097.
  alpha-D-Glucose <=> alpha-D-Glucose 6-phosphate. ATP + alpha-D-Glucose <=> ADP + alpha-D-Glucose 6-phosphate (R01786, EC 2.7.1.1). Catalysed by hexokinase: Hex-t1, Hex-t2, 108159754, Hex-A.
  2-Hexaprenyl-3-methyl-5-hydroxy-6-methoxy-1,4-benzoquinone <=> Ubiquinone-6. 2-Hexaprenyl-3-methyl-5-hydroxy-6-methoxy-1,4-benzoquinone + S-Adenosyl-L-methionine <=> Ubiquinone-6 + S-Adenosyl-L-homocysteine (R02175, EC 2.1.1.64). Catalysed by polyprenyldihydroxybenzoate methyltransferase / 3-demethylubiquinol 3-O-methyltransferase: Coq3.
  Bilirubin <=> Bilirubin beta-diglucuronide. 2 UDP-glucuronate + Bilirubin <=> 2 UDP + Bilirubin beta-diglucuronide (R02389, EC 2.4.1.17). Catalysed by glucuronosyltransferase: Ugt316A1 (108150922), Ugt35A1 (108155935), 108155937, Ugt303A1 (108155938), Ugt304A1 (108155941), Ugt35C1 (108157677), Ugt302K1 (108157690), Ugt49C1 (108158481), Ugt49B1 (108158482), Ugt36F1 (108161271), Ugt36E1 (108161706), Ugt36D1 (108161707), 108162131, 108162132, 108162133, Ugt36A1 (108162420), Ugt307A1 (108162620), Ugt317A1 (108162963), Ugt301D1 (108162981), 108164069, Ugt37C2 (108164271), 117185901, 117191333.
  Bilirubin beta-diglucuronide <=> D-Urobilinogen. Bilirubin beta-diglucuronide + 2 H2O + 3 Reduced acceptor <=> D-Urobilinogen + 2 D-Glucuronate + 3 Acceptor (R04979, EC 3.2.1.31). Catalysed by beta-glucuronidase: 108160036, 108160037.
  Bilirubin <=> Biliverdin. Bilirubin + NAD+ <=> Biliverdin + NADH + H+ (R02391, EC 1.3.1.24). Catalysed by biliverdin reductase / flavin reductase: 108156553.
  Bilirubin <=> Biliverdin. Bilirubin + NADP+ <=> Biliverdin + NADPH + H+ (R02393, EC 1.3.1.24). Catalysed by biliverdin reductase / flavin reductase: 108156553.
  Long-chain acyl-CoA <=> Long-chain alcohol. Long-chain acyl-CoA + 2 NADPH + 2 H+ <=> Long-chain alcohol + 2 NADP+ + CoA (R10104, EC 1.2.1.84). Catalysed by alcohol-forming fatty acyl-CoA reductase: 108150892, 108154318, 108154350, 108154824, 108154825, 108156250, 108156436, 108156437, 108156439, 108157202, 108157434, 108158874, 108159654, 108159656, 108159764, 108160736, FarO (108162881), 117192624, 117192625, 117192883.
  (S)-3-Hydroxybutanoyl-CoA <=> Crotonoyl-CoA. (S)-3-Hydroxybutanoyl-CoA <=> Crotonoyl-CoA + H2O (R03026, EC 4.2.1.17). Catalysed by enoyl-CoA hydratase: Echs1 (108160619), 117193972; enoyl-CoA hydratase / long-chain 3-hydroxyacyl-CoA dehydrogenase: Mtpalpha (108161786).
  (S)-2-Methylbutanoyl-CoA <=> 2-Methylbut-2-enoyl-CoA. (S)-2-Methylbutanoyl-CoA + Acceptor <=> 2-Methylbut-2-enoyl-CoA + Reduced acceptor (R03172, EC 1.3.8.1, 1.3.8.5, 1.3.8.7). Catalysed by butyryl-CoA dehydrogenase: Arc42, 108157787; acyl-CoA dehydrogenase: Mcad; short-chain 2-methylacyl-CoA dehydrogenase: 108153425.
  Links (S)-2-Methylbutanoyl-CoA and CoA. (S)-2-Methylbutanoyl-CoA + Enzyme N6-(dihydrolipoyl)lysine <=> CoA + [Dihydrolipoyllysine-residue (2-methylpropanoyl)transferase] S-(2-methylbutanoyl)dihydrolipoyllysine (R03174, EC 2.3.1.168). Catalysed by 2-oxoisovalerate dehydrogenase E2 component (dihydrolipoyl transacylase): Dbct (108164107), 117186630.
  (2E,6E)-Farnesol <=> 2-trans,6-trans-Farnesal. (2E,6E)-Farnesol + NADP+ <=> 2-trans,6-trans-Farnesal + NADPH + H+ (R03264, EC 1.1.1.216). Catalysed by NADP+-dependent farnesol dehydrogenase: 108150850, 108151202, 108154295, 108155726, 108157162, 108157803, 108162957, 108165133, 108165134.
  5-Phosphoribosylamine <=> 5'-Phosphoribosylglycinamide. ATP + 5-Phosphoribosylamine + Glycine <=> ADP + Orthophosphate + 5'-Phosphoribosylglycinamide (R04144, EC 6.3.4.13). Catalysed by phosphoribosylamine--glycine ligase / phosphoribosylglycinamide formyltransferase / phosphoribosylformylglycinamidine cyclo-ligase: Gart (108161417).
  5'-Phosphoribosylglycinamide <=> 5'-Phosphoribosyl-N-formylglycinamide. 10-Formyltetrahydrofolate + 5'-Phosphoribosylglycinamide <=> Tetrahydrofolate + 5'-Phosphoribosyl-N-formylglycinamide (R04325, EC 2.1.2.2). Catalysed by phosphoribosylamine--glycine ligase / phosphoribosylglycinamide formyltransferase / phosphoribosylformylglycinamidine cyclo-ligase: Gart.
  5'-Phosphoribosyl-N-formylglycinamide <=> 2-(Formamido)-N1-(5'-phosphoribosyl)acetamidine. ATP + 5'-Phosphoribosyl-N-formylglycinamide + L-Glutamine + H2O <=> ADP + Orthophosphate + 2-(Formamido)-N1-(5'-phosphoribosyl)acetamidine + L-Glutamate (R04463, EC 6.3.5.3). Catalysed by phosphoribosylformylglycinamidine synthase: Pfas (108162060).
  2-(Formamido)-N1-(5'-phosphoribosyl)acetamidine <=> Aminoimidazole ribotide. ATP + 2-(Formamido)-N1-(5'-phosphoribosyl)acetamidine <=> ADP + Orthophosphate + Aminoimidazole ribotide (R04208, EC 6.3.3.1). Catalysed by phosphoribosylamine--glycine ligase / phosphoribosylglycinamide formyltransferase / phosphoribosylformylglycinamidine cyclo-ligase: Gart.
  1-(5-Phospho-D-ribosyl)-5-amino-4-imidazolecarboxylate <=> Aminoimidazole ribotide. 1-(5-Phospho-D-ribosyl)-5-amino-4-imidazolecarboxylate <=> Aminoimidazole ribotide + CO2 (R04209, EC 4.1.1.21). Catalysed by phosphoribosylaminoimidazole carboxylase / phosphoribosylaminoimidazole-succinocarboxamide synthase: Paics (108161668).
  1-(5-Phospho-D-ribosyl)-5-amino-4-imidazolecarboxylate <=> 1-(5'-Phosphoribosyl)-5-amino-4-(N-succinocarboxamide)-imidazole. ATP + 1-(5-Phospho-D-ribosyl)-5-amino-4-imidazolecarboxylate + L-Aspartate <=> ADP + Orthophosphate + 1-(5'-Phosphoribosyl)-5-amino-4-(N-succinocarboxamide)-imidazole (R04591, EC 6.3.2.6). Catalysed by phosphoribosylaminoimidazole carboxylase / phosphoribosylaminoimidazole-succinocarboxamide synthase: Paics.
  1-(5'-Phosphoribosyl)-5-amino-4-(N-succinocarboxamide)-imidazole <=> 1-(5'-Phosphoribosyl)-5-amino-4-imidazolecarboxamide. 1-(5'-Phosphoribosyl)-5-amino-4-(N-succinocarboxamide)-imidazole <=> Fumarate + 1-(5'-Phosphoribosyl)-5-amino-4-imidazolecarboxamide (R04559, EC 4.3.2.2). Catalysed by adenylosuccinate lyase: Adsl (108156345).
  1-(5'-Phosphoribosyl)-5-amino-4-imidazolecarboxamide <=> 1-(5'-Phosphoribosyl)-5-formamido-4-imidazolecarboxamide. 10-Formyltetrahydrofolate + 1-(5'-Phosphoribosyl)-5-amino-4-imidazolecarboxamide <=> Tetrahydrofolate + 1-(5'-Phosphoribosyl)-5-formamido-4-imidazolecarboxamide (R04560, EC 2.1.2.3). Catalysed by phosphoribosylaminoimidazolecarboxamide formyltransferase / IMP cyclohydrolase: 108154720.
  (2S,3S)-3-Hydroxy-2-methylbutanoyl-CoA <=> 2-Methylacetoacetyl-CoA. (2S,3S)-3-Hydroxy-2-methylbutanoyl-CoA + NAD+ <=> 2-Methylacetoacetyl-CoA + NADH + H+ (R04203, EC 1.1.1.178, 1.1.1.35). Catalysed by 3-hydroxyacyl-CoA dehydrogenase / 3-hydroxy-2-methylbutyryl-CoA dehydrogenase: scu (108156573).
  (2S,3S)-3-Hydroxy-2-methylbutanoyl-CoA <=> 2-Methylbut-2-enoyl-CoA. (2S,3S)-3-Hydroxy-2-methylbutanoyl-CoA <=> 2-Methylbut-2-enoyl-CoA + H2O (R04204, EC 4.2.1.17). Catalysed by enoyl-CoA hydratase: Echs1, 117193972; enoyl-CoA hydratase / long-chain 3-hydroxyacyl-CoA dehydrogenase: Mtpalpha.
  1,7-Dimethylxanthine <=> 1,7-Dimethyluric acid. 1,7-Dimethylxanthine + Oxygen + H2O <=> 1,7-Dimethyluric acid + Hydrogen peroxide (R07977, EC 1.17.3.2). Catalysed by xanthine dehydrogenase/oxidase: AOX3 (108153844), ry (108154180), 108156882, 108156883, AOX2 (108156958), AOX4 (108156959), 108160859.
  alpha-D-Glucose <=> alpha-D-Glucose 6-phosphate. alpha-D-Glucose + ADP <=> alpha-D-Glucose 6-phosphate + AMP (R09085, EC 2.7.1.147). Catalysed by ADP-dependent glucokinase: 108153097.
  Very-long-chain (3R)-3-hydroxyacyl-CoA <=> Very-long-chain 3-oxoacyl-CoA. Very-long-chain (3R)-3-hydroxyacyl-CoA + NADP+ <=> Very-long-chain 3-oxoacyl-CoA + NADPH + H+ (R10826, EC 1.1.1.330). Catalysed by 17beta-estradiol 17-dehydrogenase / very-long-chain 3-oxoacyl-CoA reductase: spidey (108156022).
  Very-long-chain (3R)-3-hydroxyacyl-CoA <=> Very-long-chain trans-2,3-dehydroacyl-CoA. Very-long-chain (3R)-3-hydroxyacyl-CoA <=> Very-long-chain trans-2,3-dehydroacyl-CoA + H2O (R10827, EC 4.2.1.134). Catalysed by very-long-chain (3R)-3-hydroxyacyl-CoA dehydratase: Hacd1 (108162726), Hacd2 (108163439).
  Very-long-chain trans-2,3-dehydroacyl-CoA <=> Very-long-chain acyl-CoA. Very-long-chain acyl-CoA + NADP+ <=> Very-long-chain trans-2,3-dehydroacyl-CoA + NADPH + H+ (R10828, EC 1.3.1.93). Catalysed by very-long-chain enoyl-CoA reductase: Sc2 (108152677).
  UDP-glucose <=> D-Glucose 1-phosphate. UTP + D-Glucose 1-phosphate <=> Diphosphate + UDP-glucose (R00289, EC 2.7.7.9). Catalysed by UTP--glucose-1-phosphate uridylyltransferase: UGP (108152110).
  UDP-glucose <=> Amylose. UDP-glucose + Amylose <=> UDP + Amylose (R00292, EC 2.4.1.11). Catalysed by glycogen synthase: GlyS (108156689); glycogenin: 108158480, Gyg (117188123), 117191715.
  D-Fructose <=> D-Fructose 6-phosphate. ATP + D-Fructose <=> ADP + D-Fructose 6-phosphate (R00760, EC 2.7.1.1). Catalysed by hexokinase: Hex-t1, Hex-t2, 108159754, Hex-A.
  Sucrose <=> D-Fructose. Sucrose + H2O <=> D-Fructose + D-Glucose (R00801, EC 3.2.1.20). Catalysed by alpha-glucosidase: 108155581, 108160590, 108160591, 108160886, 108160920, 108160947, 108160958, 108162503, 108162504, 117187988, 117188278, 117188279, 117191598.
  UDP-glucose <=> alpha,alpha'-Trehalose 6-phosphate. UDP-glucose + alpha-D-Glucose 6-phosphate <=> UDP + alpha,alpha'-Trehalose 6-phosphate (R02737, EC 2.4.1.15). Catalysed by trehalose 6-phosphate synthase/phosphatase: Tps1 (108163396).
  alpha,alpha'-Trehalose 6-phosphate <=> alpha,alpha-Trehalose. alpha,alpha'-Trehalose 6-phosphate + H2O <=> alpha,alpha-Trehalose + Orthophosphate (R02778, EC 3.1.3.12). Catalysed by trehalose 6-phosphate phosphatase: 108162856, 108162858; trehalose 6-phosphate synthase/phosphatase: Tps1.
  (S)-3-Methyl-2-oxopentanoic acid + Enzyme N6-(lipoyl)lysine <=> [Dihydrolipoyllysine-residue (2-methylpropanoyl)transferase] S-(2-methylbutanoyl)dihydrolipoyllysine + CO2 (R04225, EC 1.2.4.4). Catalysed by 2-oxoisovalerate dehydrogenase E1 component subunit alpha: BckdhA (108155459); 2-oxoisovalerate dehydrogenase E1 component subunit beta: 117186222, BckdhB (117188899).
  Enzyme N6-(dihydrolipoyl)lysine + NAD+ <=> Enzyme N6-(lipoyl)lysine + NADH + H+ (R07618, EC 1.8.1.4). Catalysed by dihydrolipoyl dehydrogenase: 108151259.

## Other genes on the map
  108164848: putative inositol monophosphatase 3 [K15759; EC 3.1.3.7]

## Modules complete in this genome
  C10-C20 isoprenoid biosynthesis, non-plant eukaryotes (M00367)
  C5 isoprenoid biosynthesis, mevalonate pathway (M00095)
  Heme biosynthesis, animals and fungi, glycine => heme (M00868)
